folate transformations II in Lactiplantibacillus plantarum WCFS1
Subsystem of LPL_RA11 (Devlin-Moyer/macaw), a genome-scale metabolic model of Lactiplantibacillus plantarum WCFS1. It holds 7 reactions and 6 genes.

- (-)CH2H4folate + NADP+ <=> 5-10-METHENYL-THF-GLU-N + NADPH in the system. 5,10-methylenetetrahydrofolate:NADP+ oxidoreductase;methylenetetrahydrofolate dehydrogenase;NADP-dependent methylenetetrahydrofolate dehydrogenase;NADP-dependent methylene tetrahydrofolate dehydrogenase;NADP+-dependent methylenetetrahydrofolate dehydrogenase (EC 1.5.1.5), encoded by lp_1599.
- 5-10-METHENYL-THF-GLU-N + H2O <=> FORMYL-THF-GLU-N + H+ in the system. 5,10-methenyl-tetrahydropteroyl-[gamma-Glu] 5-hydrolase (decyclizing);methenyl tetrahydrofolate cyclohydrolase;5,10-methenyltetrahydrofolate 5-hydrolase (decyclizing);methenyltetrahydrofolate cyclohydrolase (EC 3.5.4.9), encoded by lp_1599.
- ATP + formate + H4PteGlun => ADP + FORMYL-THF-GLU-N + phosphate in the system. formate:tetrahydropteroylpolyglutamate ligase;formyltetrahydrofolate synthetase;formate--tetrahydrofolate ligase;formate:tetrahydrofolate ligase;formate-tetrahydrofolate ligase (EC 6.3.4.3), encoded by lp_1779.
- DIHYDROFOLATE-GLU-N + NADPH + H+ => NADP+ + H4PteGlun in the system. dihydrofolate reductase (EC 1.5.1.3), encoded by lp_1869.
- L-serine + H4PteGlun <=> glycine + (-)CH2H4folate + H2O in the system. 5,10-methylenetetrahydrofolate:glycine hydroxymethyltransferase;serine hydroxymethyltransferase (EC 2.1.2.1), encoded by lp_2375.
- (-)CH2H4folate + NADH + H+ => 5-METHYL-THF-GLU-N + NAD+ in the system. 5,10-methylenetetrahydrofolate reductase;methylene tetrahydrofolate reductase (EC 1.5.1.20), encoded by lp_1374.
- dUMP + (-)CH2H4folate => DIHYDROFOLATE-GLU-N + dTMP in the system. thymidylate synthase;dTMP synthase;5,10-methylenetetrahydrofolate:dUMP C-methyltransferase (EC 2.1.1.45), encoded by lp_1870.

Genes: lp_1599, lp_1779, lp_1869, lp_2375, lp_1374, lp_1870